Fatty Acid Metabolism in an organism or community that the file does not name
Subsystem of bin_57_operams (gzampieri/coco_paper), a genome-scale metabolic model of an organism or community that the file does not name. It holds 3 reactions.
The model file names no subsystems; reactions are grouped by the subsystem or pathway that their identifiers have in BiGG, VMH, KEGG or MetaCyc, so a group may be only a fragment of its pathway.

- H+ + NADPH + O2 + Stearoyl-CoA (n-C18:0CoA) → 2 H2O + NADP+ + Octadecenoyl-CoA (n-C18:1CoA) in the cytosol. Stearoyl CoA desaturase  n C180CoA   n C181CoA (EC 1.14.19.1), no gene assigned.
- ATP + 7 CoA + 6 FAD + 6 H2O + 6 NAD+ + Tetradecanoate (n-C14:0) → 7 Acetyl-CoA + AMP + 6 FADH2 + 6 H+ + 6 NADH + Diphosphate in the cytosol. Fatty acid oxidation (tetradecanoate), no gene assigned.
- ATP + 8 CoA + 7 FAD + 7 H2O + Hexadecanoate (n-C16:0) + 7 NAD+ → 8 Acetyl-CoA + AMP + 7 FADH2 + 7 H+ + 7 NADH + Diphosphate in the cytosol. Fatty acid oxidation (n-C16:0), no gene assigned.